One subsystem of blankName (saracardoso/Metabolic_Models), a genome-scale metabolic model of Homo sapiens: 29 reactions and 29 genes.

1. MAR04351, EC 5.3.1.6
   ribose-5-phosphate <=> ribulose-5-phosphate  (endoplasmic reticulum)
   Genes: RPIA
   Evidence: PMID 14690456, 14988808, 15234337, 2843500

2. MAR04354, EC 5.4.2.2, 5.4.2.7
   ribose-1-phosphate <=> ribose-5-phosphate  (cytosol)
   Genes: PGM1 or PGM2
   Evidence: PMID 14953458, 3023765, 5769188, 8050998

3. MAR04052, EC 2.7.6.1
   ATP + ribose-5-phosphate => AMP + H+ + PRPP  (cytosol)
   Genes: PRPS2 or PRPS1 or PRPS1L1
   Evidence: PMID 11101685, 7572345

4. MAR04350, EC 2.7.1.15
   ADP + H+ + ribose-5-phosphate <=> ATP + ribose  (cytosol)
   Genes: BABAM2 or RBKS
   Evidence: PMID 13295274, 17618002

5. MAR04841, EC 1.2.1.5
   H+ + NADH + ribose <=> NAD+ + ribitol  (cytosol)
   Genes: ALDH3B1 or ALDH3A1 or ALDH3B2 or ALDH1A3
   Evidence: PMID 15234337

6. MAR04352, EC 5.3.1.6
   ribose-5-phosphate <=> ribulose-5-phosphate  (cytosol)
   Genes: RPIA
   Evidence: PMID 14690456, 14988808, 15234337, 2843500

7. Ribulose 5-Phosphate 3-Epimerase, EC 5.1.3.1
   2 ribulose-5-phosphate <=> 2 D-xylulose-5-phosphate  (cytosol)
   Genes: RPE
   Evidence: PMID 4382012, 13575411

8. MAR04404, EC 2.2.1.1
   D-xylulose-5-phosphate + erythrose-4-phosphate <=> fructose-6-phosphate + GAP  (cytosol)
   Genes: TKTL1 or TKTL2 or TKT
   Evidence: PMID 234468, 2495942, 2843500, 3089282, 5141430, 7115375, 7154948, 9924800

9. MAR04565, EC 2.2.1.2
   GAP + sedoheptulose-7-phosphate <=> erythrose-4-phosphate + fructose-6-phosphate  (cytosol)
   Genes: TALDO1
   Evidence: PMID 8549825

10. MAR04398, EC 4.1.2.4
   2-deoxy-D-ribose-5-phosphate <=> acetaldehyde + GAP  (cytosol)
   Genes: DERA
   Evidence: PMID 4989681, 9226884

11. MAR04501, EC 2.2.1.1
   D-xylulose-5-phosphate + ribose-5-phosphate <=> GAP + sedoheptulose-7-phosphate  (cytosol)
   Genes: TKTL1 or TKTL2 or TKT
   Evidence: PMID 13385248, 2495942

12. MAR04567, EC 2.7.1.11
   ADP + H+ + sedoheptulose-1,7-bisphosphate <=> ATP + sedoheptulose-7-phosphate  (cytosol)
   Genes: PFKP or PFKL or PFKM
   Evidence: PMID 4084320, 4272358

13. MAR04568, EC 2.7.1.11
   H+ + sedoheptulose-1,7-bisphosphate + UDP <=> sedoheptulose-7-phosphate + UTP  (cytosol)
   Genes: PFKP or PFKL or PFKM
   Evidence: PMID 11945275

14. MAR04477, EC 5.1.3.1
   D-xylulose-5-phosphate => ribulose-5-phosphate  (cytosol)
   Genes: RPE or RPEL1
   Evidence: PMID 15234337, 234468, 2843500 Closed in the default model.

15. MAR04710, EC 5.4.2.7
   2-deoxy-D-ribose-1-phosphate <=> 2-deoxy-D-ribose-5-phosphate  (cytosol)
   Genes: PGM2 or ST20
   Evidence: PMID 3023765

16. MAR08074, EC 2.7.1.15
   ATP + deoxyribose => 2-deoxy-D-ribose-5-phosphate + ADP + H+  (cytosol)
   Genes: BABAM2 or RBKS

17. L-Arabinitol 4-Dehydrogenase, EC 3.1.1.4
   NAD+ + D-Arabitol <=> H+ + L-xylulose + NADH  (cytosol)
   Evidence: PMID 16435225

18. Hydrolysis of Glycylphenylalanine
   H2O + Glycyl-Phenylalanine => glycine + phenylalanine  (cytosol) Closed in the default model.

19. MAR04304, EC 1.1.1.49
   glucose-6-phosphate + NADP+ => glucono-1,5-lactone-6-phosphate + H+ + NADPH  (endoplasmic reticulum)
   Genes: G6PD
   Evidence: PMID 15774558, 16756494, 2753047, 4169027 Closed in the default model.

20. MAR04623, EC 3.1.1.31
   glucono-1,5-lactone-6-phosphate + H2O => 6-phospho-D-gluconate + H+  (endoplasmic reticulum)
   Genes: H6PD or PGLS
   Evidence: PMID 3858849, 3932573, 6852020, 971315

21. MAR04473, EC 1.1.1.44
   6-phospho-D-gluconate + NADP+ => CO2 + NADPH + ribulose-5-phosphate  (endoplasmic reticulum)
   Genes: PGD
   Evidence: PMID 12398160, 1504088, 15558954, 16756494, 2753047, 3943305, 6212636, 7194116, 7225115, 7623792

22. MAR08653, EC 3.1.1.31
   glucono-1,5-lactone-6-phosphate + H+ + NADH <=> glucose-6-phosphate + NAD+  (endoplasmic reticulum)
   Genes: H6PD or PGLS

23. MAR04306, EC 1.1.1.49
   glucono-1,5-lactone-6-phosphate + H+ + NADPH => glucose-6-phosphate + NADP+  (cytosol)
   Genes: G6PD
   Evidence: PMID 15774558, 16756494, 2753047, 4169027 Closed in the default model.

24. Glucose 6-Phosphate Dehydrogenase
   3 glucose-6-phosphate + 3 NADP+ => 3 glucono-1,5-lactone-6-phosphate + 3 H+ + 3 NADPH  (cytosol)
   Genes: G6PD
   Evidence: PMID 4382012, 13575411

25. MAR04625, EC 3.1.1.31
   glucono-1,5-lactone-6-phosphate + H2O => 6-phospho-D-gluconate + H+  (cytosol)
   Genes: H6PD or PGLS
   Evidence: PMID 3858849, 3932573, 6852020, 971315

26. MAR04474, EC 1.1.1.44
   6-phospho-D-gluconate + NADP+ => CO2 + NADPH + ribulose-5-phosphate  (cytosol)
   Genes: PGD
   Evidence: PMID 12398160, 1504088, 15558954, 16756494, 2753047, 3943305, 6212636, 7194116, 7225115, 7623792

27. MAR04476, EC 2.3.1.57
   6-phospho-D-gluconate + ADP + H+ <=> ATP + D-gluconic acid  (cytosol)
   Genes: SAT1 or SAT2
   Evidence: PMID 10978316

28. Phosphogluconate Dehydrogenase, EC 1.1.1.44
   3 6-phospho-D-gluconate + 3 NADP+ => 3 CO2 + 3 NADPH + 3 ribulose-5-phosphate  (cytosol)
   Genes: PGD
   Evidence: PMID 4382012, 13575411

29. 6-Phosphogluconolactonase, EC 3.1.1.31
   3 glucono-1,5-lactone-6-phosphate + 3 H2O => 3 6-phospho-D-gluconate + 3 H+  (cytosol)
   Genes: PGLS
   Evidence: PMID 4382012, 13575411

Genes: PRPS2, PRPS1, PRPS1L1, G6PD, BABAM2, RBKS, RPIA, PGM1, PGM2, DERA, TKTL1, TKTL2, TKT, PGD, SAT1, SAT2, RPE, RPEL1, TALDO1, PFKP, PFKL, PFKM, H6PD, PGLS, ST20, ALDH3B1, ALDH3A1, ALDH3B2, ALDH1A3

Subsystem: Pentose phosphate pathway